One subsystem of AGORA2 Escherichia coli O26 H11 str CVM10026, a genome-scale metabolic model of Escherichia coli O26 H11 str CVM10026, version 2.01: 1137 reactions (part 5 of 5).

921. Glucuronate transport in via proton symport SKF 104557 Carbamyl Glucuronide, periplasmatic
   proton [periplasm] + SKF 104557 Carbamyl Glucuronide [periplasm] -> proton [cytosol] + SKF 104557 Carbamyl Glucuronide [cytosol]

922. beta-glucuronidase reaction product export SKF 104557  (N-Despropyl Ropinirole), periplasmatic
   SKF 104557 (N-Despropyl Ropinirole) [cytosol] -> SKF 104557 (N-Despropyl Ropinirole) [periplasm]

923. SKF 104557  (N-Despropyl Ropinirole) diffusion extracellular to periplasm
   SKF 104557 (N-Despropyl Ropinirole) [extracellular space] <-> SKF 104557 (N-Despropyl Ropinirole) [periplasm]

924. SKF 96990 Glucuronide diffusion extracellular to periplasm
   SKF 96990 Glucuronide [extracellular space] <-> SKF 96990 Glucuronide [periplasm]

925. Glucuronate transport in via proton symport SKF 96990 Glucuronide, periplasmatic
   proton [periplasm] + SKF 96990 Glucuronide [periplasm] -> proton [cytosol] + SKF 96990 Glucuronide [cytosol]

926. beta-glucuronidase reaction product export SKF 96990, periplasmatic
   SKF 96990 [cytosol] -> SKF 96990 [periplasm]

927. SKF 96990 diffusion extracellular to periplasm
   SKF 96990 [extracellular space] <-> SKF 96990 [periplasm]

928. SKF 89124 Glucuronide diffusion extracellular to periplasm
   SKF 89124 Glucuronide [extracellular space] <-> SKF 89124 Glucuronide [periplasm]

929. Glucuronate transport in via proton symport SKF 89124 Glucuronide, periplasmatic
   proton [periplasm] + SKF 89124 Glucuronide [periplasm] -> proton [cytosol] + SKF 89124 Glucuronide [cytosol]

930. beta-glucuronidase reaction product export Hydroxy Ropinirole, periplasmatic
   Hydroxy Ropinirole [cytosol] -> Hydroxy Ropinirole [periplasm]

931. Hydroxy Ropinirole diffusion extracellular to periplasm
   Hydroxy Ropinirole [extracellular space] <-> Hydroxy Ropinirole [periplasm]

932. rosuvastatin-glucuronide diffusion extracellular to periplasm
   rosuvastatin-glucuronide [extracellular space] <-> rosuvastatin-glucuronide [periplasm]

933. Glucuronate transport in via proton symport rosuvastatin-glucuronide, periplasmatic
   proton [periplasm] + rosuvastatin-glucuronide [periplasm] -> proton [cytosol] + rosuvastatin-glucuronide [cytosol]

934. beta-glucuronidase reaction product export rosuvastatin, periplasmatic
   rosuvastatin [cytosol] -> rosuvastatin [periplasm]

935. rosuvastatin diffusion extracellular to periplasm
   rosuvastatin [extracellular space] <-> rosuvastatin [periplasm]

936. R-6-Hydroxywarfarin Glucuronate diffusion extracellular to periplasm
   R-6-Hydroxywarfarin Glucuronate [extracellular space] <-> R-6-Hydroxywarfarin Glucuronate [periplasm]

937. Glucuronate transport in via proton symport R-6-Hydroxywarfarin Glucuronate, periplasmatic
   R-6-Hydroxywarfarin Glucuronate [periplasm] + proton [periplasm] -> R-6-Hydroxywarfarin Glucuronate [cytosol] + proton [cytosol]

938. beta-glucuronidase reaction product export R-6-Hydroxywarfarin, periplasmatic
   R-6-Hydroxywarfarin [cytosol] -> R-6-Hydroxywarfarin [periplasm]

939. R-6-Hydroxywarfarin diffusion extracellular to periplasm
   R-6-Hydroxywarfarin [extracellular space] <-> R-6-Hydroxywarfarin [periplasm]

940. R-7-Hydroxy Warfarin Glucuronate diffusion extracellular to periplasm
   R-7-Hydroxy Warfarin Glucuronate [extracellular space] <-> R-7-Hydroxy Warfarin Glucuronate [periplasm]

941. Glucuronate transport in via proton symport R-7-Hydroxy Warfarin Glucuronate, periplasmatic
   R-7-Hydroxy Warfarin Glucuronate [periplasm] + proton [periplasm] -> R-7-Hydroxy Warfarin Glucuronate [cytosol] + proton [cytosol]

942. beta-glucuronidase reaction product export R-7-Hydroxywarfarin, periplasmatic
   R-7-Hydroxywarfarin [cytosol] -> R-7-Hydroxywarfarin [periplasm]

943. R-7-Hydroxywarfarin diffusion extracellular to periplasm
   R-7-Hydroxywarfarin [extracellular space] <-> R-7-Hydroxywarfarin [periplasm]

944. R-8-Hydroxywarfarin Glucuronate diffusion extracellular to periplasm
   R-8-Hydroxywarfarin Glucuronate [extracellular space] <-> R-8-Hydroxywarfarin Glucuronate [periplasm]

945. Glucuronate transport in via proton symport R-8-Hydroxywarfarin Glucuronate, periplasmatic
   R-8-Hydroxywarfarin Glucuronate [periplasm] + proton [periplasm] -> R-8-Hydroxywarfarin Glucuronate [cytosol] + proton [cytosol]

946. beta-glucuronidase reaction product export R-8-Hydroxywarfarin, periplasmatic
   R-8-Hydroxywarfarin [cytosol] -> R-8-Hydroxywarfarin [periplasm]

947. R-8-Hydroxywarfarin diffusion extracellular to periplasm
   R-8-Hydroxywarfarin [extracellular space] <-> R-8-Hydroxywarfarin [periplasm]

948. Salicin diffusion extracellular to periplasm
   Salicin [extracellular space] <-> Salicin [periplasm]

949. salicin transport via PEP:Pyr PTS, periplasmatic
   Phosphoenolpyruvate [cytosol] + Salicin [periplasm] -> Pyruvate [cytosol] + Salicin 6-phosphate [cytosol]

950. D-glucitol diffusion extracellular to periplasm
   D-glucitol [extracellular space] <-> D-glucitol [periplasm]

951. D sorbitol transport via PEPPyr PTS, periplasmatic
   Phosphoenolpyruvate [cytosol] + D-glucitol [periplasm] -> Pyruvate [cytosol] + D-Sorbitol 6-phosphate [cytosol]

952. beta-glucuronidase reaction product export Sb-611855 (Intermediate Of M3), periplasmatic
   Sb-611855 (Intermediate Of M3) [cytosol] -> Sb-611855 (Intermediate Of M3) [periplasm]

953. Sb-611855 (Intermediate Of M3) diffusion extracellular to periplasm
   Sb-611855 (Intermediate Of M3) [extracellular space] <-> Sb-611855 (Intermediate Of M3) [periplasm]

954. beta-glucuronidase reaction product export Sb_Y (Intermediate Of M4), periplasmatic
   Sb_Y (Intermediate Of M4) [cytosol] -> Sb_Y (Intermediate Of M4) [periplasm]

955. Sb_Y (Intermediate Of M4) diffusion extracellular to periplasm
   Sb_Y (Intermediate Of M4) [extracellular space] <-> Sb_Y (Intermediate Of M4) [periplasm]

956. SCH 488128 diffusion extracellular to periplasm
   SCH 488128 [extracellular space] <-> SCH 488128 [periplasm]

957. Glucuronate transport in via proton symport SCH 488128, periplasmatic
   proton [periplasm] + SCH 488128 [periplasm] -> proton [cytosol] + SCH 488128 [cytosol]

958. SCH 57871 Glucuronide diffusion extracellular to periplasm
   SCH 57871 Glucuronide [extracellular space] <-> SCH 57871 Glucuronide [periplasm]

959. Glucuronate transport in via proton symport SCH 57871 Glucuronide, periplasmatic
   proton [periplasm] + SCH 57871 Glucuronide [periplasm] -> proton [cytosol] + SCH 57871 Glucuronide [cytosol]

960. beta-glucuronidase reaction product export SCH 57871, periplasmatic
   SCH 57871 [cytosol] -> SCH 57871 [periplasm]

961. SCH 57871 diffusion extracellular to periplasm
   SCH 57871 [extracellular space] <-> SCH 57871 [periplasm]

962. selenite diffusion extracellular to periplasm
   selenite [extracellular space] <-> selenite [periplasm]

963. selenate diffusion extracellular to periplasm
   selenate [extracellular space] <-> selenate [periplasm]

964. D-serine diffusion extracellular to periplasm
   D-serine [extracellular space] <-> D-serine [periplasm]

965. d_Serine transport via proton symport, periplasmatic
   proton [periplasm] + D-serine [periplasm] <-> proton [cytosol] + D-serine [cytosol]

966. L-serine diffusion extracellular to periplasm
   L-serine [extracellular space] <-> L-serine [periplasm]

967. Major Facilitator (Mfs) Tcdb:2.A.18.8.1, periplasmatic
   proton [periplasm] + L-serine [periplasm] -> proton [cytosol] + L-serine [cytosol]

968. Major Facilitator (Mfs) Tcdb:2.A.1.44.1, periplasmatic
   L-serine [periplasm] <-> L-serine [cytosol]

969. Nw 1689 Acyl Glucuronide diffusion extracellular to periplasm
   Nw 1689 Acyl Glucuronide [extracellular space] <-> Nw 1689 Acyl Glucuronide [periplasm]

970. Glucuronate transport in via proton symport Nw 1689 Acyl Glucuronide, periplasmatic
   proton [periplasm] + Nw 1689 Acyl Glucuronide [periplasm] -> proton [cytosol] + Nw 1689 Acyl Glucuronide [cytosol]

971. beta-glucuronidase reaction product export Nw 1689 (N-Dealkylated Safinamide), periplasmatic
   Nw 1689 (N-Dealkylated Safinamide) [cytosol] -> Nw 1689 (N-Dealkylated Safinamide) [periplasm]

972. Nw 1689 (N-Dealkylated Safinamide) diffusion extracellular to periplasm
   Nw 1689 (N-Dealkylated Safinamide) [extracellular space] <-> Nw 1689 (N-Dealkylated Safinamide) [periplasm]

973. Sulfathiazole Glucuronide diffusion extracellular to periplasm
   Sulfathiazole Glucuronide [extracellular space] <-> Sulfathiazole Glucuronide [periplasm]

974. Glucuronate transport in via proton symport Sulfathiazole Glucuronide, periplasmatic
   proton [periplasm] + Sulfathiazole Glucuronide [periplasm] -> proton [cytosol] + Sulfathiazole Glucuronide [cytosol]

975. beta-glucuronidase reaction product export Sulfathiazole, periplasmatic
   Sulfathiazole [cytosol] -> Sulfathiazole [periplasm]

976. Sulfathiazole diffusion extracellular to periplasm
   Sulfathiazole [extracellular space] <-> Sulfathiazole [periplasm]

977. Siroheme diffusion extracellular to periplasm
   Siroheme [extracellular space] <-> Siroheme [periplasm]

978. Siroheme transport via ABC system, periplasmatic
   ATP [cytosol] + Water [cytosol] + Siroheme [periplasm] -> ADP [cytosol] + proton [cytosol] + hydrogenphosphate [cytosol] + Siroheme [cytosol]

979. simvastatin-acyl-glucuronide diffusion extracellular to periplasm
   simvastatin-acyl-glucuronide [extracellular space] <-> simvastatin-acyl-glucuronide [periplasm]

980. Glucuronate transport in via proton symport simvastatin-acyl-glucuronide, periplasmatic
   proton [periplasm] + simvastatin-acyl-glucuronide [periplasm] -> proton [cytosol] + simvastatin-acyl-glucuronide [cytosol]

981. 2-Sulfamoylacetylphenol Glucuronide diffusion extracellular to periplasm
   2-Sulfamoylacetylphenol Glucuronide [extracellular space] <-> 2-Sulfamoylacetylphenol Glucuronide [periplasm]

982. Glucuronate transport in via proton symport 2-Sulfamoylacetylphenol Glucuronide, periplasmatic
   proton [periplasm] + 2-Sulfamoylacetylphenol Glucuronide [periplasm] -> proton [cytosol] + 2-Sulfamoylacetylphenol Glucuronide [cytosol]

983. beta-glucuronidase reaction product export 2-Sulfamoylacetylphenol, periplasmatic
   2-Sulfamoylacetylphenol [cytosol] -> 2-Sulfamoylacetylphenol [periplasm]

984. 2-Sulfamoylacetylphenol diffusion extracellular to periplasm
   2-Sulfamoylacetylphenol [extracellular space] <-> 2-Sulfamoylacetylphenol [periplasm]

985. beta-glucuronidase reaction product export simvastatin dihydroxy acid form, periplasmatic
   simvastatin dihydroxy acid form [cytosol] -> simvastatin dihydroxy acid form [periplasm]

986. simvastatin dihydroxy acid form diffusion extracellular to periplasm
   simvastatin dihydroxy acid form [extracellular space] <-> simvastatin dihydroxy acid form [periplasm]

987. SN38 glucuronide diffusion extracellular to periplasm
   SN38 glucuronide [extracellular space] <-> SN38 glucuronide [periplasm]

988. Glucuronate transport in via proton symport SN38 glucuronide, periplasmatic
   proton [periplasm] + SN38 glucuronide [periplasm] -> proton [cytosol] + SN38 glucuronide [cytosol]

989. beta-glucuronidase reaction product export SN-38 (active metabolite of irinotecan), periplasmatic
   SN-38 [cytosol] -> SN-38 [periplasm]

990. SN-38 diffusion extracellular to periplasm
   SN-38 [extracellular space] <-> SN-38 [periplasm]

991. sulfate diffusion extracellular to periplasm
   sulfate [extracellular space] <-> sulfate [periplasm]

992. sulfate transport in via proton symport, periplasmatic
   proton [periplasm] + sulfate [periplasm] <-> proton [cytosol] + sulfate [cytosol]

993. sulfate transport via ABC system, periplasmatic, EC 3.6.3.25
   ATP [cytosol] + Water [cytosol] + sulfate [periplasm] -> ADP [cytosol] + proton [cytosol] + hydrogenphosphate [cytosol] + sulfate [cytosol]

994. Spermidine diffusion extracellular to periplasm
   Spermidine [extracellular space] <-> Spermidine [periplasm]

995. spermidine transport via ABC system, periplasmatic, EC 3.6.3.31
   ATP [cytosol] + Water [cytosol] + Spermidine [periplasm] -> ADP [cytosol] + proton [cytosol] + hydrogenphosphate [cytosol] + Spermidine [cytosol]

996. Sulfinpyrazone Glucuronide diffusion extracellular to periplasm
   Sulfinpyrazone Glucuronide [extracellular space] <-> Sulfinpyrazone Glucuronide [periplasm]

997. Glucuronate transport in via proton symport Sulfinpyrazone Glucuronide, periplasmatic
   proton [periplasm] + Sulfinpyrazone Glucuronide [periplasm] -> proton [cytosol] + Sulfinpyrazone Glucuronide [cytosol]

998. Sulfinpyrazone Sulfone Glucuronide diffusion extracellular to periplasm
   Sulfinpyrazone Sulfone Glucuronide [extracellular space] <-> Sulfinpyrazone Sulfone Glucuronide [periplasm]

999. Glucuronate transport in via proton symport Sulfinpyrazone Sulfone Glucuronide, periplasmatic
   proton [periplasm] + Sulfinpyrazone Sulfone Glucuronide [periplasm] -> proton [cytosol] + Sulfinpyrazone Sulfone Glucuronide [cytosol]

1000. beta-glucuronidase reaction product export Sulfinpyrazone Sulfone, periplasmatic
   Sulfinpyrazone Sulfone [cytosol] -> Sulfinpyrazone Sulfone [periplasm]

1001. Sulfinpyrazone Sulfone diffusion extracellular to periplasm
   Sulfinpyrazone Sulfone [extracellular space] <-> Sulfinpyrazone Sulfone [periplasm]

1002. beta-glucuronidase reaction product export Sulfinpyrazone, periplasmatic
   Sulfinpyrazone [cytosol] -> Sulfinpyrazone [periplasm]

1003. Sulfinpyrazone diffusion extracellular to periplasm
   Sulfinpyrazone [extracellular space] <-> Sulfinpyrazone [periplasm]

1004. Sitagliptin M3 (Ether Glucuronide Conjugate Of A Hydroxylated Derivative) diffusion extracellular to periplasm
   Sitagliptin M3 (Ether Glucuronide Conjugate Of A Hydroxylated Derivative) [extracellular space] <-> Sitagliptin M3 (Ether Glucuronide Conjugate Of A Hydroxylated Derivative) [periplasm]

1005. Glucuronate transport in via proton symport Sitagliptin M3 (Ether Glucuronide Conjugate Of A Hydroxylated Derivative), periplasm... <Preview truncated at 128 characters>
   proton [periplasm] + Sitagliptin M3 (Ether Glucuronide Conjugate Of A Hydroxylated Derivative) [periplasm] -> proton [cytosol] + Sitagliptin M3 (Ether Glucuronide Conjugate Of A Hydroxylated Derivative) [cytosol]

1006. Sitagliptin M4 (N-Carbomyl Glucuronide Conjugate) diffusion extracellular to periplasm
   Sitagliptin M4 (N-Carbomyl Glucuronide Conjugate) [extracellular space] <-> Sitagliptin M4 (N-Carbomyl Glucuronide Conjugate) [periplasm]

1007. Glucuronate transport in via proton symport Sitagliptin M4 (N-Carbomyl Glucuronide Conjugate), periplasmatic
   proton [periplasm] + Sitagliptin M4 (N-Carbomyl Glucuronide Conjugate) [periplasm] -> proton [cytosol] + Sitagliptin M4 (N-Carbomyl Glucuronide Conjugate) [cytosol]

1008. beta-glucuronidase reaction product export Sitagliptin, periplasmatic
   Sitagliptin [cytosol] -> Sitagliptin [periplasm]

1009. Sitagliptin diffusion extracellular to periplasm
   Sitagliptin [extracellular space] <-> Sitagliptin [periplasm]

1010. Sucrose diffusion extracellular to periplasm
   Sucrose [extracellular space] <-> Sucrose [periplasm]

1011. sucrose transport via PEP:Pyr PTS, periplasmatic
   Phosphoenolpyruvate [cytosol] + Sucrose [periplasm] -> Pyruvate [cytosol] + Sucrose 6-phosphate [cytosol]

1012. sulfoacetate diffusion extracellular to periplasm
   sulfoacetate [extracellular space] <-> sulfoacetate [periplasm]

1013. sulfoacetate transport via ABC system, periplasmatic
   ATP [cytosol] + Water [cytosol] + sulfoacetate [periplasm] -> ADP [cytosol] + proton [cytosol] + hydrogenphosphate [cytosol] + sulfoacetate [cytosol]

1014. S-4-Hydroxywarfarin Glucuronate diffusion extracellular to periplasm
   S-4-Hydroxywarfarin Glucuronate [extracellular space] <-> S-4-Hydroxywarfarin Glucuronate [periplasm]

1015. Glucuronate transport in via proton symport S-4-Hydroxywarfarin Glucuronate, periplasmatic
   S-4-Hydroxywarfarin Glucuronate [periplasm] + proton [periplasm] -> S-4-Hydroxywarfarin Glucuronate [cytosol] + proton [cytosol]

1016. beta-glucuronidase reaction product export S-4-Hydroxywarfarin, periplasmatic
   S-4-Hydroxywarfarin [cytosol] -> S-4-Hydroxywarfarin [periplasm]

1017. S-4-Hydroxywarfarin diffusion extracellular to periplasm
   S-4-Hydroxywarfarin [extracellular space] <-> S-4-Hydroxywarfarin [periplasm]

1018. S-6-Hydroxywarfarin Glucuronate diffusion extracellular to periplasm
   S-6-Hydroxywarfarin Glucuronate [extracellular space] <-> S-6-Hydroxywarfarin Glucuronate [periplasm]

1019. Glucuronate transport in via proton symport S-6-Hydroxywarfarin Glucuronate, periplasmatic
   S-6-Hydroxywarfarin Glucuronate [periplasm] + proton [periplasm] -> S-6-Hydroxywarfarin Glucuronate [cytosol] + proton [cytosol]

1020. beta-glucuronidase reaction product export S-6-Hydroxywarfarin, periplasmatic
   S-6-Hydroxywarfarin [cytosol] -> S-6-Hydroxywarfarin [periplasm]

1021. S-6-Hydroxywarfarin diffusion extracellular to periplasm
   S-6-Hydroxywarfarin [extracellular space] <-> S-6-Hydroxywarfarin [periplasm]

1022. D-Tagaturonate diffusion extracellular to periplasm
   D-Tagaturonate [extracellular space] <-> D-Tagaturonate [periplasm]

1023. D-Tagaturonate transport via ABC system, periplasmatic
   ATP [cytosol] + Water [cytosol] + D-Tagaturonate [periplasm] -> ADP [cytosol] + proton [cytosol] + hydrogenphosphate [cytosol] + D-Tagaturonate [cytosol]

1024. N-(2-Methyl-3-Chlorophenyl)-Anthranilic Acid diffusion extracellular to periplasm
   N-(2-Methyl-3-Chlorophenyl)-Anthranilic Acid [extracellular space] <-> N-(2-Methyl-3-Chlorophenyl)-Anthranilic Acid [periplasm]

1025. Glucuronate transport in via proton symport N-(2-Methyl-3-Chlorophenyl)-Anthranilic Acid, periplasmatic
   proton [periplasm] + N-(2-Methyl-3-Chlorophenyl)-Anthranilic Acid [periplasm] -> proton [cytosol] + N-(2-Methyl-3-Chlorophenyl)-Anthranilic Acid [cytosol]

1026. Taurine diffusion extracellular to periplasm
   Taurine [extracellular space] <-> Taurine [periplasm]

1027. taurine transport via ABC system, periplasmatic, EC 3.6.3.36
   ATP [cytosol] + Water [cytosol] + Taurine [periplasm] -> ADP [cytosol] + proton [cytosol] + hydrogenphosphate [cytosol] + Taurine [cytosol]

1028. Troglitazone Glucuronide diffusion extracellular to periplasm
   Troglitazone Glucuronide [extracellular space] <-> Troglitazone Glucuronide [periplasm]

1029. Glucuronate transport in via proton symport Troglitazone Glucuronide, periplasmatic
   proton [periplasm] + Troglitazone Glucuronide [periplasm] -> proton [cytosol] + Troglitazone Glucuronide [cytosol]

1030. beta-glucuronidase reaction product export Troglitazone, periplasmatic
   Troglitazone [cytosol] -> Troglitazone [periplasm]

1031. Troglitazone diffusion extracellular to periplasm
   Troglitazone [extracellular space] <-> Troglitazone [periplasm]

1032. Tetrahydrofolate secretion, periplasmatic
   5,6,7,8-Tetrahydrofolate [cytosol] -> 5,6,7,8-Tetrahydrofolate [periplasm]

1033. 5,6,7,8-Tetrahydrofolate diffusion extracellular to periplasm
   5,6,7,8-Tetrahydrofolate [extracellular space] <-> 5,6,7,8-Tetrahydrofolate [periplasm]

1034. Thiamin diffusion extracellular to periplasm
   Thiamin [extracellular space] <-> Thiamin [periplasm]

1035. thiamine transport via ABC system, periplasmatic
   ATP [cytosol] + Water [cytosol] + Thiamin [periplasm] -> ADP [cytosol] + proton [cytosol] + hydrogenphosphate [cytosol] + Thiamin [cytosol]

1036. Thiamine export via diffusion, periplasmatic
   Thiamin [cytosol] -> Thiamin [periplasm]

1037. L-threonine diffusion extracellular to periplasm
   L-threonine [extracellular space] <-> L-threonine [periplasm]

1038. L-threonine reversible transport via proton symport, periplasmatic
   proton [periplasm] + L-threonine [periplasm] <-> proton [cytosol] + L-threonine [cytosol]

1039. beta-glucuronidase reaction product export thiomethyl-sulphoxide-conjugate-acetaminophen, periplasmatic
   thiomethyl-sulphoxide-conjugate-acetaminophen [cytosol] -> thiomethyl-sulphoxide-conjugate-acetaminophen [periplasm]

1040. thiomethyl-sulphoxide-conjugate-acetaminophen diffusion extracellular to periplasm
   thiomethyl-sulphoxide-conjugate-acetaminophen [extracellular space] <-> thiomethyl-sulphoxide-conjugate-acetaminophen [periplasm]

1041. Thymidine diffusion extracellular to periplasm
   Thymidine [extracellular space] <-> Thymidine [periplasm]

1042. Thymidine Transport in via Proton Symport Reversible, periplasmatic
   proton [periplasm] + Thymidine [periplasm] <-> proton [cytosol] + Thymidine [cytosol]

1043. Thymidine Transport in via Sodium Symport, periplasmatic
   Sodium [periplasm] + Thymidine [periplasm] -> Sodium [cytosol] + Thymidine [cytosol]

1044. beta-glucuronidase reaction product export Tolfenamic Acid 1A, periplasmatic
   Tolfenamic Acid 1A [cytosol] -> Tolfenamic Acid 1A [periplasm]

1045. Tolfenamic Acid 1A diffusion extracellular to periplasm
   Tolfenamic Acid 1A [extracellular space] <-> Tolfenamic Acid 1A [periplasm]

1046. beta-glucuronidase reaction product export Tolfenamic Acid 1B, periplasmatic
   Tolfenamic Acid 1B [cytosol] -> Tolfenamic Acid 1B [periplasm]

1047. Tolfenamic Acid 1B diffusion extracellular to periplasm
   Tolfenamic Acid 1B [extracellular space] <-> Tolfenamic Acid 1B [periplasm]

1048. beta-glucuronidase reaction product export Tolfenamic Acid 1X, periplasmatic
   Tolfenamic Acid 1X [cytosol] -> Tolfenamic Acid 1X [periplasm]

1049. Tolfenamic Acid 1X diffusion extracellular to periplasm
   Tolfenamic Acid 1X [extracellular space] <-> Tolfenamic Acid 1X [periplasm]

1050. beta-glucuronidase reaction product export Tolfenamic Acid 2A, periplasmatic
   Tolfenamic Acid 2A [cytosol] -> Tolfenamic Acid 2A [periplasm]

1051. Tolfenamic Acid 2A diffusion extracellular to periplasm
   Tolfenamic Acid 2A [extracellular space] <-> Tolfenamic Acid 2A [periplasm]

1052. beta-glucuronidase reaction product export Tolfenamic Acid 2, periplasmatic
   Tolfenamic Acid 2 [cytosol] -> Tolfenamic Acid 2 [periplasm]

1053. Tolfenamic Acid 2 diffusion extracellular to periplasm
   Tolfenamic Acid 2 [extracellular space] <-> Tolfenamic Acid 2 [periplasm]

1054. beta-glucuronidase reaction product export Tolfenamic Acid 3, periplasmatic
   Tolfenamic Acid 3 [cytosol] -> Tolfenamic Acid 3 [periplasm]

1055. Tolfenamic Acid 3 diffusion extracellular to periplasm
   Tolfenamic Acid 3 [extracellular space] <-> Tolfenamic Acid 3 [periplasm]

1056. beta-glucuronidase reaction product export Tolfenamic Acid 4, periplasmatic
   Tolfenamic Acid 4 [cytosol] -> Tolfenamic Acid 4 [periplasm]

1057. Tolfenamic Acid 4 diffusion extracellular to periplasm
   Tolfenamic Acid 4 [extracellular space] <-> Tolfenamic Acid 4 [periplasm]

1058. N-(2-Hydroxymethyl-3-Chlorophenyl)-Anthranilic Acid  diffusion extracellular to periplasm
   N-(2-Hydroxymethyl-3-Chlorophenyl)-Anthranilic Acid [extracellular space] <-> N-(2-Hydroxymethyl-3-Chlorophenyl)-Anthranilic Acid [periplasm]

1059. Glucuronate transport in via proton symport N-(2-Hydroxymethyl-3-Chlorophenyl)-Anthranilic Acid, periplasmatic
   proton [periplasm] + N-(2-Hydroxymethyl-3-Chlorophenyl)-Anthranilic Acid [periplasm] -> proton [cytosol] + N-(2-Hydroxymethyl-3-Chlorophenyl)-Anthranilic Acid [cytosol]

1060. N-(2-Hydroxymethyl-3-Chloro-4-Hydroxyphenyl)-Anthranilic Acid  diffusion extracellular to periplasm
   N-(2-Hydroxymethyl-3-Chloro-4-Hydroxyphenyl)-Anthranilic Acid [extracellular space] <-> N-(2-Hydroxymethyl-3-Chloro-4-Hydroxyphenyl)-Anthranilic Acid [periplasm]

1061. Glucuronate transport in via proton symport N-(2-Hydroxymethyl-3-Chloro-4-Hydroxyphenyl)-Anthranilic Acid, periplasmatic
   proton [periplasm] + N-(2-Hydroxymethyl-3-Chloro-4-Hydroxyphenyl)-Anthranilic Acid [periplasm] -> proton [cytosol] + N-(2-Hydroxymethyl-3-Chloro-4-Hydroxyphenyl)-Anthranilic Acid [cytosol]

1062. N-(2-Formyl-3-Chlorophenyl) Anthranilic Acid  diffusion extracellular to periplasm
   N-(2-Formyl-3-Chlorophenyl) Anthranilic Acid [extracellular space] <-> N-(2-Formyl-3-Chlorophenyl) Anthranilic Acid [periplasm]

1063. Glucuronate transport in via proton symport N-(2-Formyl-3-Chlorophenyl) Anthranilic Acid, periplasmatic
   proton [periplasm] + N-(2-Formyl-3-Chlorophenyl) Anthranilic Acid [periplasm] -> proton [cytosol] + N-(2-Formyl-3-Chlorophenyl) Anthranilic Acid [cytosol]

1064. Tolfenamic Acid M4A diffusion extracellular to periplasm
   Tolfenamic Acid M4A [extracellular space] <-> Tolfenamic Acid M4A [periplasm]

1065. Glucuronate transport in via proton symport Tolfenamic Acid M4A, periplasmatic
   proton [periplasm] + Tolfenamic Acid M4A [periplasm] -> proton [cytosol] + Tolfenamic Acid M4A [cytosol]

1066. N-(2-Methyl-3- Chloro-4-Hydroxyphenyl)-Anthranilic Acid  diffusion extracellular to periplasm
   N-(2-Methyl-3- Chloro-4-Hydroxyphenyl)-Anthranilic Acid [extracellular space] <-> N-(2-Methyl-3- Chloro-4-Hydroxyphenyl)-Anthranilic Acid [periplasm]

1067. Glucuronate transport in via proton symport N-(2-Methyl-3- Chloro-4-Hydroxyphenyl)-Anthranilic Acid, periplasmatic
   proton [periplasm] + N-(2-Methyl-3- Chloro-4-Hydroxyphenyl)-Anthranilic Acid [periplasm] -> proton [cytosol] + N-(2-Methyl-3- Chloro-4-Hydroxyphenyl)-Anthranilic Acid [cytosol]

1068. Tolfenamic Acid M5A diffusion extracellular to periplasm
   Tolfenamic Acid M5A [extracellular space] <-> Tolfenamic Acid M5A [periplasm]

1069. Glucuronate transport in via proton symport Tolfenamic Acid M5A, periplasmatic
   proton [periplasm] + Tolfenamic Acid M5A [periplasm] -> proton [cytosol] + Tolfenamic Acid M5A [cytosol]

1070. Tolfenamic Acid M5B diffusion extracellular to periplasm
   Tolfenamic Acid M5B [extracellular space] <-> Tolfenamic Acid M5B [periplasm]

1071. Glucuronate transport in via proton symport Tolfenamic Acid M5B, periplasmatic
   proton [periplasm] + Tolfenamic Acid M5B [periplasm] -> proton [cytosol] + Tolfenamic Acid M5B [cytosol]

1072. N-(2-Methyl-3-Chloro-5-Hydroxyphenyl)-Anthranilic Acid  diffusion extracellular to periplasm
   N-(2-Methyl-3-Chloro-5-Hydroxyphenyl)-Anthranilic Acid [extracellular space] <-> N-(2-Methyl-3-Chloro-5-Hydroxyphenyl)-Anthranilic Acid [periplasm]

1073. Glucuronate transport in via proton symport N-(2-Methyl-3-Chloro-5-Hydroxyphenyl)-Anthranilic Acid, periplasmatic
   proton [periplasm] + N-(2-Methyl-3-Chloro-5-Hydroxyphenyl)-Anthranilic Acid [periplasm] -> proton [cytosol] + N-(2-Methyl-3-Chloro-5-Hydroxyphenyl)-Anthranilic Acid [cytosol]

1074. beta-glucuronidase reaction product export N-(2-Methyl-3-Chloro-5-Hydroxyphenyl)-Anthranilic Acid, periplasmatic
   N-(2-Methyl-3-Chloro-5-Hydroxyphenyl)-Anthranilic Acid [cytosol] -> N-(2-Methyl-3-Chloro-5-Hydroxyphenyl)-Anthranilic Acid [periplasm]

1075. N-(2-Carboxy-3-Chlorophenyl)-Anthranilic Acid  diffusion extracellular to periplasm
   N-(2-Carboxy-3-Chlorophenyl)-Anthranilic Acid [extracellular space] <-> N-(2-Carboxy-3-Chlorophenyl)-Anthranilic Acid [periplasm]

1076. Glucuronate transport in via proton symport N-(2-Carboxy-3-Chlorophenyl)-Anthranilic Acid, periplasmatic
   proton [periplasm] + N-(2-Carboxy-3-Chlorophenyl)-Anthranilic Acid [periplasm] -> proton [cytosol] + N-(2-Carboxy-3-Chlorophenyl)-Anthranilic Acid [cytosol]

1077. N-(2-Methyl-3-Chloro-4-Metoxyphenyl)-Anthranilic Acid  diffusion extracellular to periplasm
   N-(2-Methyl-3-Chloro-4-Metoxyphenyl)-Anthranilic Acid [extracellular space] <-> N-(2-Methyl-3-Chloro-4-Metoxyphenyl)-Anthranilic Acid [periplasm]

1078. Glucuronate transport in via proton symport N-(2-Methyl-3-Chloro-4-Metoxyphenyl)-Anthranilic Acid, periplasmatic
   proton [periplasm] + N-(2-Methyl-3-Chloro-4-Metoxyphenyl)-Anthranilic Acid [periplasm] -> proton [cytosol] + N-(2-Methyl-3-Chloro-4-Metoxyphenyl)-Anthranilic Acid [cytosol]

1079. beta-glucuronidase reaction product export Tolfenamic Acid, periplasmatic
   Tolfenamic Acid [cytosol] -> Tolfenamic Acid [periplasm]

1080. Tolfenamic Acid diffusion extracellular to periplasm
   Tolfenamic Acid [extracellular space] <-> Tolfenamic Acid [periplasm]

1081. Telmisartan Glucuronide diffusion extracellular to periplasm
   Telmisartan Glucuronide [extracellular space] <-> Telmisartan Glucuronide [periplasm]

1082. Glucuronate transport in via proton symport Telmisartan Glucuronide, periplasmatic
   proton [periplasm] + Telmisartan Glucuronide [periplasm] -> proton [cytosol] + Telmisartan Glucuronide [cytosol]

1083. beta-glucuronidase reaction product export Telmisartan, periplasmatic
   Telmisartan [cytosol] -> Telmisartan [periplasm]

1084. Telmisartan diffusion extracellular to periplasm
   Telmisartan [extracellular space] <-> Telmisartan [periplasm]

1085. beta-glucuronidase reaction product export thiomethyl-conjugate-acetaminophen, periplasmatic
   thiomethyl-conjugate-acetaminophen [cytosol] -> thiomethyl-conjugate-acetaminophen [periplasm]

1086. thiomethyl-conjugate-acetaminophen diffusion extracellular to periplasm
   thiomethyl-conjugate-acetaminophen [extracellular space] <-> thiomethyl-conjugate-acetaminophen [periplasm]

1087. Trimethylamine N-oxide diffusion extracellular to periplasm
   Trimethylamine N-oxide [extracellular space] <-> Trimethylamine N-oxide [periplasm]

1088. trimethylamine diffusion extracellular to periplasm
   trimethylamine [extracellular space] <-> trimethylamine [periplasm]

1089. Tolcapone N-Acetyl Amino Glucuronide diffusion extracellular to periplasm
   Tolcapone N-Acetyl Amino Glucuronide [extracellular space] <-> Tolcapone N-Acetyl Amino Glucuronide [periplasm]

1090. Glucuronate transport in via proton symport Tolcapone N-Acetyl Amino Glucuronide, periplasmatic
   proton [periplasm] + Tolcapone N-Acetyl Amino Glucuronide [periplasm] -> proton [cytosol] + Tolcapone N-Acetyl Amino Glucuronide [cytosol]

1091. beta-glucuronidase reaction product export Tolcapone N-Acetyl Amino Metabolite, periplasmatic
   Tolcapone N-Acetyl Amino Metabolite [cytosol] -> Tolcapone N-Acetyl Amino Metabolite [periplasm]

1092. Tolcapone N-Acetyl Amino Metabolite diffusion extracellular to periplasm
   Tolcapone N-Acetyl Amino Metabolite [extracellular space] <-> Tolcapone N-Acetyl Amino Metabolite [periplasm]

1093. Tolcapone Amine Glucuronide diffusion extracellular to periplasm
   Tolcapone Amine Glucuronide [extracellular space] <-> Tolcapone Amine Glucuronide [periplasm]

1094. Glucuronate transport in via proton symport Tolcapone Amine Glucuronide, periplasmatic
   proton [periplasm] + Tolcapone Amine Glucuronide [periplasm] -> proton [cytosol] + Tolcapone Amine Glucuronide [cytosol]

1095. beta-glucuronidase reaction product export Tolcapone Amine Derivative, periplasmatic
   Tolcapone Amine Derivative [cytosol] -> Tolcapone Amine Derivative [periplasm]

1096. Tolcapone Amine Derivative diffusion extracellular to periplasm
   Tolcapone Amine Derivative [extracellular space] <-> Tolcapone Amine Derivative [periplasm]

1097. Tolcapone 3-Beta-D-Glucuronide diffusion extracellular to periplasm
   Tolcapone 3-Beta-D-Glucuronide [extracellular space] <-> Tolcapone 3-Beta-D-Glucuronide [periplasm]

1098. Glucuronate transport in via proton symport Tolcapone 3-Beta-D-Glucuronide, periplasmatic
   proton [periplasm] + Tolcapone 3-Beta-D-Glucuronide [periplasm] -> proton [cytosol] + Tolcapone 3-Beta-D-Glucuronide [cytosol]

1099. beta-glucuronidase reaction product export Tolcapone?Ñ?è, periplasmatic
   Tolcapone [cytosol] -> Tolcapone [periplasm]

1100. Tolcapone?Ñ?è diffusion extracellular to periplasm
   Tolcapone [extracellular space] <-> Tolcapone [periplasm]

1101. beta-glucuronidase reaction product export Tempol Hydroxylamine, periplasmatic
   Tempol Hydroxylamine [cytosol] -> Tempol Hydroxylamine [periplasm]

1102. Tempol Hydroxylamine diffusion extracellular to periplasm
   Tempol Hydroxylamine [extracellular space] <-> Tempol Hydroxylamine [periplasm]

1103. Tempol 1-O-Glucuronide And 4-O-Glucoside diffusion extracellular to periplasm
   Tempol 1-O-Glucuronide And 4-O-Glucoside [extracellular space] <-> Tempol 1-O-Glucuronide And 4-O-Glucoside [periplasm]

1104. Glucuronate transport in via proton symport Tempol 1-O-Glucuronide And 4-O-Glucoside, periplasmatic
   proton [periplasm] + Tempol 1-O-Glucuronide And 4-O-Glucoside [periplasm] -> proton [cytosol] + Tempol 1-O-Glucuronide And 4-O-Glucoside [cytosol]

1105. Tempol 4-O-Glucuronide diffusion extracellular to periplasm
   Tempol 4-O-Glucuronide [extracellular space] <-> Tempol 4-O-Glucuronide [periplasm]

1106. Glucuronate transport in via proton symport Tempol 4-O-Glucuronide, periplasmatic
   proton [periplasm] + Tempol 4-O-Glucuronide [periplasm] -> proton [cytosol] + Tempol 4-O-Glucuronide [cytosol]

1107. beta-glucuronidase reaction product export Tempol 4-O-Glucoside, periplasmatic
   Tempol 4-O-Glucoside [cytosol] -> Tempol 4-O-Glucoside [periplasm]

1108. Tempol 4-O-Glucoside diffusion extracellular to periplasm
   Tempol 4-O-Glucoside [extracellular space] <-> Tempol 4-O-Glucoside [periplasm]

1109. Trehalose diffusion extracellular to periplasm
   Trehalose [extracellular space] <-> Trehalose [periplasm]

1110. trehalose transport via PEP:Pyr PTS, periplasmatic, EC 2.7.1.69
   Phosphoenolpyruvate [cytosol] + Trehalose [periplasm] -> Pyruvate [cytosol] + alpha,alpha-Trehalose 6-phosphate [cytosol]

1111. L-tryptophan diffusion extracellular to periplasm
   L-tryptophan [extracellular space] <-> L-tryptophan [periplasm]

1112. L-tryptophan reversible transport via proton symport, periplasmatic
   proton [periplasm] + L-tryptophan [periplasm] <-> proton [cytosol] + L-tryptophan [cytosol]

1113. thiomethyl-sulphoxide-acetaminophen-glucuronide diffusion extracellular to periplasm
   thiomethyl-sulphoxide-acetaminophen-glucuronide [extracellular space] <-> thiomethyl-sulphoxide-acetaminophen-glucuronide [periplasm]

1114. Glucuronate transport in via proton symport thiomethyl-sulphoxide-acetaminophen-glucuronide, periplasmatic
   proton [periplasm] + thiomethyl-sulphoxide-acetaminophen-glucuronide [periplasm] -> proton [cytosol] + thiomethyl-sulphoxide-acetaminophen-glucuronide [cytosol]

1115. thiosulfate(2-) diffusion extracellular to periplasm
   thiosulfate(2-) [extracellular space] <-> thiosulfate(2-) [periplasm]

1116. thiosulfate transport via ABC system, periplasmatic, EC 3.6.3.25
   ATP [cytosol] + Water [cytosol] + thiosulfate(2-) [periplasm] -> ADP [cytosol] + proton [cytosol] + hydrogenphosphate [cytosol] + thiosulfate(2-) [cytosol]

1117. tetradecanoate (n-C14:0) diffusion extracellular to periplasm
   tetradecanoate (n-C14:0) [extracellular space] <-> tetradecanoate (n-C14:0) [periplasm]

1118. Tetradecanoate transport via proton symport, periplasmatic
   proton [periplasm] + tetradecanoate (n-C14:0) [periplasm] -> proton [cytosol] + tetradecanoate (n-C14:0) [cytosol]

1119. L-tyrosine diffusion extracellular to periplasm
   L-tyrosine [extracellular space] <-> L-tyrosine [periplasm]

1120. L-tyrosine reversible transport via proton symport, periplasmatic
   proton [periplasm] + L-tyrosine [periplasm] <-> proton [cytosol] + L-tyrosine [cytosol]

1121. uracil diffusion extracellular to periplasm
   uracil [extracellular space] <-> uracil [periplasm]

1122. uracil transport in via proton symport, periplasmatic
   proton [periplasm] + uracil [periplasm] -> proton [cytosol] + uracil [cytosol]

1123. Uridine diffusion extracellular to periplasm
   Uridine [extracellular space] <-> Uridine [periplasm]

1124. Uridine Transport in via Proton Symport Reversible, periplasmatic
   proton [periplasm] + Uridine [periplasm] <-> proton [cytosol] + Uridine [cytosol]

1125. Uridine Transport in via Sodium Symport, periplasmatic
   Sodium [periplasm] + Uridine [periplasm] -> Sodium [cytosol] + Uridine [cytosol]

1126. L-valine diffusion extracellular to periplasm
   L-valine [extracellular space] <-> L-valine [periplasm]

1127. L-valine transport via ABC system, periplasmatic
   ATP [cytosol] + Water [cytosol] + L-valine [periplasm] -> ADP [cytosol] + proton [cytosol] + hydrogenphosphate [cytosol] + L-valine [cytosol]

1128. L-valine reversible transport via proton symport, periplasmatic
   proton [periplasm] + L-valine [periplasm] <-> proton [cytosol] + L-valine [cytosol]

1129. Xanthine diffusion extracellular to periplasm
   Xanthine [extracellular space] <-> Xanthine [periplasm]

1130. xanthine transport in via proton symport, periplasmatic
   proton [periplasm] + Xanthine [periplasm] -> proton [cytosol] + Xanthine [cytosol]

1131. xanthosine diffusion extracellular to periplasm
   xanthosine [extracellular space] <-> xanthosine [periplasm]

1132. Xanthosine transport via proton symport (periplasm), periplasmatic
   proton [periplasm] + xanthosine [periplasm] <-> proton [cytosol] + xanthosine [cytosol]

1133. aldehydo-D-xylose diffusion extracellular to periplasm
   aldehydo-D-xylose [extracellular space] <-> aldehydo-D-xylose [periplasm]

1134. D-xylose transport via ABC system, periplasmatic
   ATP [cytosol] + Water [cytosol] + aldehydo-D-xylose [periplasm] -> ADP [cytosol] + proton [cytosol] + hydrogenphosphate [cytosol] + aldehydo-D-xylose [cytosol]

1135. D-Xylose Reversible Transport, periplasmatic
   aldehydo-D-xylose [periplasm] <-> aldehydo-D-xylose [cytosol]

1136. Zinc diffusion extracellular to periplasm
   Zinc [extracellular space] <-> Zinc [periplasm]

1137. zinc transport via ABC system, periplasmatic, EC 3.6.3.5
   ATP [cytosol] + Water [cytosol] + Zinc [periplasm] -> ADP [cytosol] + proton [cytosol] + hydrogenphosphate [cytosol] + Zinc [cytosol]

Subsystem: Transport, periplasmatic